Pathway: Inositol phosphate metabolism - Legionella pneumophila 2300/99 Alcoy (serogroup 1)
KEGG pathway lpa00562
Organism: Legionella pneumophila 2300/99 Alcoy (serogroup 1) (Prokaryotes > Bacteria > other Gammaproteobacteria > Legionella)
The steps and any description are KEGG's general ones. This genome's genes are matched to them by orthology.
Class: Metabolism > Carbohydrate metabolism

Reactions:
  1D-myo-Inositol 3-phosphate => myo-Inositol. 1D-myo-Inositol 3-phosphate + H2O <=> myo-Inositol + Orthophosphate (R01187, EC 3.1.3.25). Catalysed by myo-inositol-1(or 4)-monophosphatase: suhB (lpa_02534).
  Inositol 1-phosphate => myo-Inositol. Inositol 1-phosphate + H2O <=> myo-Inositol + Orthophosphate (R01185, EC 3.1.3.25). Catalysed by myo-inositol-1(or 4)-monophosphatase: suhB.
  myo-Inositol <=> 2,4,6/3,5-Pentahydroxycyclohexanone. myo-Inositol + NAD+ <=> 2,4,6/3,5-Pentahydroxycyclohexanone + NADH + H+ (R01183, EC 1.1.1.18). Catalysed by myo-inositol 2-dehydrogenase / D-chiro-inositol 1-dehydrogenase: lpa_02388.
  2,4,6/3,5-Pentahydroxycyclohexanone <=> 3D-3,5/4-Trihydroxycyclohexane-1,2-dione. 2,4,6/3,5-Pentahydroxycyclohexanone <=> 3D-3,5/4-Trihydroxycyclohexane-1,2-dione + H2O (R02782, EC 4.2.1.44). Catalysed by inosose dehydratase: iolE (lpa_02384).
  3D-3,5/4-Trihydroxycyclohexane-1,2-dione => 5-Deoxy-D-glucuronate. 3D-3,5/4-Trihydroxycyclohexane-1,2-dione + H2O <=> 5-Deoxy-D-glucuronate (R08603, EC 3.7.1.22). Catalysed by 3D-(3,5/4)-trihydroxycyclohexane-1,2-dione acylhydrolase (decyclizing): lpa_02385.
  2-Deoxy-5-keto-D-gluconic acid => 2-Deoxy-5-keto-D-gluconic acid 6-phosphate. 2-Deoxy-5-keto-D-gluconic acid + ATP <=> 2-Deoxy-5-keto-D-gluconic acid 6-phosphate + ADP (R05661, EC 2.7.1.92). Catalysed by 5-dehydro-2-deoxygluconokinase: lpa_02387.
  3-Oxopropanoate => Acetyl-CoA. 3-Oxopropanoate + CoA + NAD+ <=> Acetyl-CoA + CO2 + NADH + H+ (R00705, EC 1.2.1.18, 1.2.1.27). Catalysed by malonate-semialdehyde dehydrogenase (acetylating) / methylmalonate-semialdehyde dehydrogenase: lpa_00191.
  3-Oxopropanoate => Acetyl-CoA. 3-Oxopropanoate + CoA + NADP+ <=> Acetyl-CoA + CO2 + NADPH + H+ (R00706, EC 1.2.1.18). Catalysed by malonate-semialdehyde dehydrogenase (acetylating) / methylmalonate-semialdehyde dehydrogenase: lpa_00191.
  Glycerone phosphate => D-Glyceraldehyde 3-phosphate. D-Glyceraldehyde 3-phosphate <=> Glycerone phosphate (R01015, EC 5.3.1.1). Catalysed by triosephosphate isomerase (TIM): tpiA (lpa_04062).
  myo-Inositol 4-phosphate => myo-Inositol. myo-Inositol 4-phosphate + H2O <=> myo-Inositol + Orthophosphate (R01186, EC 3.1.3.25). Catalysed by myo-inositol-1(or 4)-monophosphatase: suhB.
  1D-chiro-Inositol <=> 1-Keto-D-chiro-inositol. 1D-chiro-Inositol + NAD+ <=> 1-Keto-D-chiro-inositol + NADH + H+ (R09951, EC 1.1.1.369). Catalysed by myo-inositol 2-dehydrogenase / D-chiro-inositol 1-dehydrogenase: lpa_02388.
